BC03_26 (blhansen/GEM_method_review), a genome-scale metabolic model of an organism or community that the file does not name: subsystems with one or two reactions
The model file names no subsystems; reactions are grouped by the subsystem or pathway that their identifiers have in BiGG, VMH, KEGG or MetaCyc, so a group may be only a fragment of its pathway.

Murein Recycling
- aldehydo-N-acetyl-D-glucosamine + ATP(4-) -> N-acetyl-D-glucosamine 6-phosphate(2-) + ADP(3-) + H+ in the cytoplasm. N-acetylglucosamine kinase (EC 2.7.1.59), encoded by HGNC:17174.

Aminosugars metabolism
- N-acetyl-D-glucosamine 6-phosphate(2-) <-> 2-acetamido-2-deoxy-D-glucopyranose 1-phosphate in the cytoplasm. phosphoacetylglucosamine mutase (EC 5.4.2.3), encoded by HGNC:8907.

Purine and Pyrimidine Biosynthesis
- 10-formyltetrahydrofolate(2-) + 5-amino-1-(5-phospho-D-ribosyl)imidazole-4-carboxamide(2-) <-> 5-formamido-1-(5-phospho-D-ribosyl)imidazole-4-carboxamide(2-) + (6S)-5,6,7,8-tetrahydrofolate(2-) in the cytoplasm. phosphoribosylaminoimidazolecarboxamide formyltransferase (EC 2.1.2.3), encoded by HGNC:794.
- H2O + IMP(2-) <-> 5-formamido-1-(5-phospho-D-ribosyl)imidazole-4-carboxamide(2-) in the cytoplasm. IMP cyclohydrolase (EC 2.1.2.3, 3.5.4.10), encoded by HGNC:794.

Glycine, serine and threonine metabolism
- glycine + H+ + succinyl-CoA(5-) -> 5-aminolevulinic acid + CO2 + coenzyme A(4-) in the mitochondrion. 5-aminolevulinate synthase (EC 2.3.1.37), encoded by HGNC:396 or HGNC:397 or HGNC:4188.
- glycine + H2O + dioxygen -> glyoxylate + hydrogen peroxide + ammonium in the peroxisome. glycine oxidase, perixosomal (EC 1.4.3.19, 1.4.3.3), no gene assigned.

Alanine and Aspartate Metabolism
- 2-oxoglutarate(2-) + L-alanine <-> L-glutamate(1-) + pyruvate in the cytoplasm. L-alanine transaminase (EC 2.6.1.2), encoded by HGNC:18062 or HGNC:4552.

Butanoate metabolism
- (R)-3-hydroxybutyrate + NAD(1-) <-> acetoacetate + H+ + NADH(2-) in the mitochondrion. (R)-3-Hydroxybutanoate:NAD+ oxidoreductase (EC 1.1.1.30), encoded by HGNC:1027.

Heme Degradation
- 5 H+ + 3 NADPH(4-) + 3 dioxygen + ferroheme b -> biliverdin(2-) + carbon monoxide + iron(2+) + 3 H2O + 3 NADP(3-) in the cytoplasm. Heme oxygenase 1 (EC 1.14.99.3), encoded by HGNC:5013 or HGNC:5014.
- biliverdin(2-) + H+ + NADPH(4-) -> bilirubin(2-) + NADP(3-) in the cytoplasm. Nad(p)h biliverdin reductase (EC 1.3.1.24), encoded by HGNC:1062 or HGNC:1063.

Citric Acid Cycle
- citrate(3-) -> acetate + oxaloacetate(2-) in the cytoplasm. Citrate lyase (EC 4.1.3.6), no gene assigned.

Cysteine Metabolism
- L-cystine + 2 glutathionate(1-) <-> 2 L-cysteine + glutathione disulfide(2-) in the cytoplasm. Glutathione:cystine oxidoreductase (EC 1.8.4.4), no gene assigned.

Fatty acid elongation
- H+ + NADH(2-) + dioxygen + oleoyl-CoA(4-) -> 2 H2O + linoelaidyl coenzyme A + NAD(1-) in the cytoplasm. fatty acyl-CoA desaturase (n-C18:1CoA -> n-C18:2CoA), encoded by HGNC:3575.

Triacylglycerol Synthesis
- fatty acyl-CoA + diglyceride -> coenzyme A(4-) + 4 H+ + triglyceride in the cytoplasm. diacylglycerol acyltransferase, encoded by HGNC:16940 or HGNC:2843.
- H2O + triglyceride -> fatty acid anion + diglyceride + H+ in the extracellular space. lipase, encoded by HGNC:6619 or HGNC:6622 or HGNC:6623 or HGNC:6677 or HGNC:9155 or HGNC:9156.

Galactose metabolism
- alpha-D-galactose 1-phosphate(2-) + H+ + UTP(4-) <-> diphosphate(3-) + UDP-D-galactose(2-) in the cytoplasm. galactose-1-phosphate uridylyltransferase (EC 2.7.7.10, 2.7.7.64), encoded by HGNC:4135.

Nitrogen metabolism
- CO2 + H2O <-> H+ + hydrogencarbonate in the cytoplasm. carboxylic acid dissociation, encoded by HGNC:1368 or HGNC:1371 or HGNC:1372 or HGNC:1373 or HGNC:1374 or HGNC:1375 or HGNC:1380 or HGNC:1381 or HGNC:1383 or HGNC:14914.

Tryptophan metabolism
- acetoacetyl-CoA(4-) + H+ + NADH(2-) <-> (S)-3-hydroxybutanoyl-CoA(4-) + NAD(1-) in the peroxisome. 3-hydroxyacyl-CoA dehydrogenase (acetoacetyl-CoA) (peroxisome) (EC 1.1.1.35), encoded by HGNC:3247 or HGNC:5213.

Redox Metabolism
- hydrogen peroxide + methanol -> formaldehyde + 2 H2O in the cytoplasm. Peroxidase (multiple substrates) (EC 1.11.1.21, 1.11.1.6, 1.11.1.7), encoded by HGNC:16753 or HGNC:3423.

Vitamin D
- cholesta-5,7-dien-3beta-ol <-> Previtamin D3 in the cytoplasm. Previtamin D3 formation, no gene assigned.
- Previtamin D3 <-> calciol in the cytoplasm. Vitamin D3 formation, no gene assigned.

Thiamine metabolism
- ATP(4-) + thiamine(1+) -> AMP(2-) + H+ + thiamine(1+) diphosphate(1-) in the cytoplasm. Thiamin pyrophosphokinase (EC 2.7.6.2), encoded by HGNC:17358.
- ATP(4-) + thiamine(1+) diphosphate(1-) -> ADP(3-) + thiamine(1+) triphosphate(4-) in the cytoplasm. thiamine-diphosphate kinase (EC 2.7.4.15, 2.7.6.2), no gene assigned.

Oxidative Phosphorylation
- H+ + NADPH(4-) + thioredoxin disulfide -> NADP(3-) + thioredoxin in the cytoplasm. thioredoxin reductase (NADPH) (EC 1.6.4.5, 1.8.1.9), encoded by HGNC:12437.

Glycosphingolipid metabolism
- N-acyl-beta-D-galactosylsphingosine + UDP-D-galactose(2-) -> Digalactosylceramide + H+ + UDP(3-) in the cytoplasm. RE2666, no gene assigned.
- D-glucosyl-N-acylsphingosine + UDP-D-galactose(2-) -> beta-D-galactosyl-(1->4)-beta-D-glucosyl-(1<->1)-N-acylsphingosine + H+ + UDP(3-) in the cytoplasm. RE2680, no gene assigned.

Arachidonic acid metabolism
- (5Z,9E,14Z)-(8xi,11R,12S)-11,12-epoxy-8-hydroxyicosa-5,9,14-trienoate + glutathionate(1-) <-> hepoxilin A3-C in the endoplasmic reticulum. RE3521, encoded by HGNC:7061 or HGNC:7063 or HGNC:7064.

Purine synthesis
- adenosine + GTP(4-) -> AMP(2-) + GDP(3-) + H+ in the cytoplasm. adenosine kinase, no gene assigned.
- adenosine + dGTP -> AMP(2-) + dGDP(2-) + H+ in the cytoplasm. adenosine kinase, no gene assigned.

Transport, Glycosomal
- phosphate [cytoplasm] <-> phosphate [peroxisome]. Phosphate transporter, peroxisome, no gene assigned.

D-Alanine metabolism
- H+ [cytoplasm] + pyruvate [cytoplasm] <-> H+ [peroxisome] + pyruvate [peroxisome]. pyruvate peroxisomal transport via proton symport, encoded by HGNC:10922 or HGNC:10928.

Secondary transporters
- L-aspartate(1-) [extracellular space] + sodium(1+) [extracellular space] -> L-aspartate(1-) [cytoplasm] + sodium(1+) [cytoplasm]. Major Facilitator(MFS) TCDB:2.A.18.6.3, no gene assigned.